A KEGG organism pathway
Organism: Oceanimonas pelagia (Prokaryotes > Bacteria > other Gammaproteobacteria > Oceanimonas) (part 7 of 9)
Projected from a reference pathway through KEGG orthologs, so not all of it need apply to this organism.

Further reactions:
- L-erythro-4-Hydroxyglutamate <=> L-4-Hydroxyglutamate semialdehyde. L-erythro-4-Hydroxyglutamate + NADH + H+ <=> L-4-Hydroxyglutamate semialdehyde + NAD+ + H2O (R05051, EC 1.2.1.88). Catalysed by RHH-type transcriptional regulator, proline utilization regulon repressor / proline dehydrogenase / delta 1-pyrroline-5-carboxylate dehydrogenase: putA.
- Glyoxylate <=> Glycolate. Glycolate + Acceptor <=> Glyoxylate + Reduced acceptor (R00476, EC 1.1.99.14). Catalysed by glycolate dehydrogenase FAD-linked subunit: PU634_15685; glycolate dehydrogenase FAD-binding subunit: glcE; glycolate dehydrogenase iron-sulfur subunit: glcF.
- L-Serine + Glyoxylate <=> Glycine + Hydroxypyruvate. L-Serine + Pyruvate <=> Hydroxypyruvate + L-Alanine (R00585, EC 2.6.1.51). Catalysed by alanine-glyoxylate transaminase / serine-glyoxylate transaminase / serine-pyruvate transaminase: PU634_05450.
- Glycolaldehyde <=> Glycolate. Glycolaldehyde + NAD+ + H2O <=> Glycolate + NADH + H+ (R01333, EC 1.2.1.21). Catalysed by lactaldehyde dehydrogenase / glycolaldehyde dehydrogenase: aldA (PU634_12300).
- Hydroxypyruvate <=> 2-Hydroxy-3-oxopropanoate (R01394, EC 5.3.1.22). Catalysed by hydroxypyruvate isomerase: hyi (PU634_16455).
- Glycine <=> L-2-Amino-3-oxobutanoic acid. Acetyl-CoA + Glycine <=> CoA + L-2-Amino-3-oxobutanoic acid (R00371, EC 2.3.1.29). Catalysed by glycine C-acetyltransferase: PU634_14815.
- L-Threonine <=> L-2-Amino-3-oxobutanoic acid. L-Threonine + NAD+ <=> L-2-Amino-3-oxobutanoic acid + NADH + H+ (R01465, EC 1.1.1.103). Catalysed by threonine 3-dehydrogenase: tdh (PU634_14810).
- L-Aspartate <=> N-Acetyl-L-aspartate. N-Acetyl-L-aspartate + H2O <=> Acetate + L-Aspartate (R00488, EC 3.5.1.15). Catalysed by aspartoacylase: PU634_04635.
- L-Aspartate <=> D-Aspartate (R00491, EC 5.1.1.13). Catalysed by aspartate racemase: PU634_04450, PU634_16325.
- Acetate <=> Acetyl adenylate. ATP + Acetate <=> Diphosphate + Acetyl adenylate (R00316, EC 6.2.1.1). Catalysed by acetyl-CoA synthetase: acs.
- Acetyl adenylate <=> Acetyl-CoA. Acetyl adenylate + CoA <=> AMP + Acetyl-CoA (R00236, EC 6.2.1.1). Catalysed by acetyl-CoA synthetase: acs.
- Acetaldehyde <=> Acetate. Acetaldehyde + NAD+ + H2O <=> Acetate + NADH + H+ (R00710, EC 1.2.1.3). Catalysed by aldehyde dehydrogenase (NAD+): PU634_04600, PU634_12310.
- Acetaldehyde <=> Acetate. Acetaldehyde + NADP+ + H2O <=> Acetate + NADPH + H+ (R00711, EC 1.2.1.-). Catalysed by aldehyde dehydrogenase: PU634_05660.
- Methylphosphonate <=> alpha-D-Ribose 1-methylphosphonate 5-triphosphate. ATP + Methylphosphonate <=> alpha-D-Ribose 1-methylphosphonate 5-triphosphate + Adenine (R10185, EC 2.7.8.37). Catalysed by alpha-D-ribose 1-methylphosphonate 5-triphosphate synthase subunit PhnL: phnL (PU634_00695); alpha-D-ribose 1-methylphosphonate 5-triphosphate synthase subunit PhnI: PU634_00680; alpha-D-ribose 1-methylphosphonate 5-triphosphate synthase subunit PhnH: phnH (PU634_00675); alpha-D-ribose 1-methylphosphonate 5-triphosphate synthase subunit PhnG: phnG (PU634_00670).
- alpha-D-Ribose 1-methylphosphonate 5-triphosphate <=> alpha-D-Ribose 1-methylphosphonate 5-phosphate. alpha-D-Ribose 1-methylphosphonate 5-triphosphate + H2O <=> alpha-D-Ribose 1-methylphosphonate 5-phosphate + Diphosphate (R10186, EC 3.6.1.63). Catalysed by alpha-D-ribose 1-methylphosphonate 5-triphosphate diphosphatase: phnM (PU634_00700).
- alpha-D-Ribose 1-methylphosphonate 5-phosphate <=> alpha-D-Ribose 1,2-cyclic phosphate 5-phosphate. alpha-D-Ribose 1-methylphosphonate 5-phosphate + S-Adenosyl-L-methionine + Reduced acceptor <=> alpha-D-Ribose 1,2-cyclic phosphate 5-phosphate + Methane + L-Methionine + 5'-Deoxyadenosine + Acceptor (R10204, EC 4.7.1.1). Catalysed by alpha-D-ribose 1-methylphosphonate 5-phosphate C-P lyase: PU634_00685.
- alpha-D-Ribose 1,2-cyclic phosphate 5-phosphate <=> D-Ribose 1,5-bisphosphate. alpha-D-Ribose 1,2-cyclic phosphate 5-phosphate + H2O <=> D-Ribose 1,5-bisphosphate (R10205, EC 3.1.4.55). Catalysed by phosphoribosyl 1,2-cyclic phosphate phosphodiesterase: phnP (PU634_00710).
- D-Ribose 1,5-bisphosphate <=> 5-Phospho-alpha-D-ribose 1-diphosphate. D-Ribose 1,5-bisphosphate + ATP <=> 5-Phospho-alpha-D-ribose 1-diphosphate + ADP (R06836, EC 2.7.4.23). Catalysed by ribose 1,5-bisphosphokinase: phnN (PU634_00705).
- Methylglyoxal <=> Pyruvate. Methylglyoxal + NAD+ + H2O <=> Pyruvate + NADH + H+ (R00203, EC 1.2.1.22). Catalysed by lactaldehyde dehydrogenase / glycolaldehyde dehydrogenase: aldA.
- Acetyl phosphate <=> Acetate. Acetyl phosphate + H2O <=> Acetate + Orthophosphate (R00317, EC 3.6.1.7). Catalysed by acylphosphatase: yccX (PU634_07940).
- Pyruvate <=> Acetyl-CoA. Pyruvate + CoA + NAD+ <=> Acetyl-CoA + CO2 + NADH + H+ (R00209, EC 1.2.1.104). Catalysed by pyruvate dehydrogenase E1 component: aceE (PU634_01575); dihydrolipoyl dehydrogenase: lpdA; pyruvate dehydrogenase E2 component (dihydrolipoyllysine-residue acetyltransferase): aceF (PU634_01580).
- Pyruvate <=> (R)-Lactate. (R)-Lactate + Acceptor <=> Pyruvate + Reduced acceptor (R00297, EC 1.1.99.6). Catalysed by D-lactate dehydrogenase: PU634_15725.
- Pyruvate <=> (R)-Lactate. (R)-Lactate + NAD+ <=> Pyruvate + NADH + H+ (R00704, EC 1.1.1.28). Catalysed by D-lactate dehydrogenase: PU634_00625.
- Pyruvate <=> L-Cysteine. L-Cysteine + H2O <=> Hydrogen sulfide + Pyruvate + Ammonia (R00782, EC 4.4.1.13). Catalysed by cysteine-S-conjugate beta-lyase: PU634_06345.
- L-Cystine <=> Thiocysteine. L-Cystine + H2O <=> Pyruvate + Ammonia + Thiocysteine (R02408, EC 4.4.1.13). Catalysed by cysteine-S-conjugate beta-lyase: PU634_06345.
- L-Cysteate <=> Pyruvate. L-Cysteate + H2O <=> Pyruvate + HSO3- + Ammonia (R07634, EC 4.4.1.25). Catalysed by L-cysteate sulfo-lyase: PU634_16355.
- D-Alanine <=> D-Alanyl-D-alanine. ATP + 2 D-Alanine <=> ADP + Orthophosphate + D-Alanyl-D-alanine (R01150, EC 6.3.2.4). Catalysed by D-alanine-D-alanine ligase: PU634_13625.
- Pyruvate <=> Mercaptopyruvate. Mercaptopyruvate + Thioredoxin <=> Hydrogen sulfide + Pyruvate + Thioredoxin disulfide (R03105, EC 2.8.1.2). Catalysed by thiosulfate/3-mercaptopyruvate sulfurtransferase: PU634_15090.
- L-Cysteine + [Enzyme]-cysteine <=> [Enzyme]-S-sulfanylcysteine. [Enzyme]-cysteine + L-Cysteine <=> [Enzyme]-S-sulfanylcysteine + L-Alanine (R07460, EC 2.8.1.7). Catalysed by cysteine desulfurase: PU634_11000.
- Sulfoacetaldehyde <=> Acetyl phosphate. Sulfoacetaldehyde + Orthophosphate <=> Acetyl phosphate + Sulfite (R05651, EC 2.3.3.15). Catalysed by sulfoacetaldehyde acetyltransferase: xsc (PU634_01020).
- Taurine <=> Sulfoacetaldehyde. Taurine + H2O + 2 Ferricytochrome c <=> Sulfoacetaldehyde + Ammonia + 2 Ferrocytochrome c + 2 H+ (R01685, EC 1.4.2.-). Catalysed by taurine dehydrogenase small subunit: PU634_00995; taurine dehydrogenase large subunit: PU634_01000.
- Methylglyoxal <=> Hydroxyacetone. Methylglyoxal + NADPH + H+ <=> Hydroxyacetone + NADP+ (R02528, EC 1.1.1.-). Catalysed by NADP-dependent alcohol dehydrogenase: PU634_07790.
- Phosphoenolpyruvate <=> Pyruvate. Nucleoside triphosphate + Pyruvate <=> NDP + Phosphoenolpyruvate (R02320, EC 2.7.1.40). Catalysed by pyruvate kinase: pyk.
- Oxaloacetate <=> L-Aspartate. L-Aspartate + H2O + Oxygen <=> Oxaloacetate + Ammonia + Hydrogen peroxide (R00357, EC 1.4.3.16). Catalysed by L-aspartate oxidase: nadB.
- Oxaloacetate <=> Pyruvate. Oxaloacetate + 2 Sodium cation <=> Pyruvate + CO2 + 2 Sodium cation (R12212, EC 7.2.4.2). Catalysed by oxaloacetate decarboxylase (Na+ extruding) subunit alpha: oadA (PU634_01930); oxaloacetate decarboxylase (Na+ extruding) subunit gamma: PU634_01925; carboxybiotin decarboxylase: PU634_01935.
- Glyoxylate <=> Glycolate. Glycolate + NAD+ <=> Glyoxylate + NADH + H+ (R00717, EC 1.1.1.29). Catalysed by glycerate dehydrogenase: PU634_12390.
- 2-Oxoglutarate <=> Succinyl-CoA. 2-Oxoglutarate + CoA + NAD+ <=> Succinyl-CoA + CO2 + NADH + H+ (R08549, EC 1.2.1.105). Catalysed by 2-oxoglutarate dehydrogenase E1 component: sucA; dihydrolipoyl dehydrogenase: lpdA; 2-oxoglutarate dehydrogenase E2 component (dihydrolipoamide succinyltransferase): odhB.
- D-Glutamate <=> D-Glutamine. D-Glutamine + H2O <=> D-Glutamate + Ammonia (R01579, EC 3.5.1.2). Catalysed by glutaminase: glsB.
- Succinate semialdehyde <=> 2,4-Dihydroxyhept-2-enedioate. Succinate semialdehyde + Pyruvate <=> 2,4-Dihydroxyhept-2-enedioate (R01647, EC 4.1.2.52). Catalysed by 4-hydroxy-2-oxoheptanedioate aldolase: PU634_12730.
- 2-Methylprop-2-enoyl-CoA <=> (S)-3-Hydroxyisobutyryl-CoA. 2-Methylprop-2-enoyl-CoA + H2O <=> (S)-3-Hydroxyisobutyryl-CoA (R04224, EC 4.2.1.17). Catalysed by 3-hydroxyacyl-CoA dehydrogenase / enoyl-CoA hydratase / 3-hydroxybutyryl-CoA epimerase: fadJ; 3-hydroxyacyl-CoA dehydrogenase / enoyl-CoA hydratase / 3-hydroxybutyryl-CoA epimerase / enoyl-CoA isomerase: fadB.
- (S)-3-Hydroxyisobutyrate <=> (S)-Methylmalonate semialdehyde. (S)-3-Hydroxyisobutyrate + NAD+ <=> (S)-Methylmalonate semialdehyde + NADH + H+ (R05066, EC 1.1.1.31). Catalysed by 3-hydroxyisobutyrate dehydrogenase: mmsB (PU634_01750), PU634_02440.
- (S)-Methylmalonate semialdehyde <=> Propanoyl-CoA. (S)-Methylmalonate semialdehyde + CoA + NAD+ <=> Propanoyl-CoA + CO2 + NADH + H+ (R00935, EC 1.2.1.27). Catalysed by malonate-semialdehyde dehydrogenase (acetylating) / methylmalonate-semialdehyde dehydrogenase: PU634_01730, PU634_09805, PU634_12035, PU634_12335.
- (S)-Methylmalonate semialdehyde <=> Methylmalonate. (S)-Methylmalonate semialdehyde + NAD+ + H2O <=> Methylmalonate + NADH + H+ (R03869, EC 1.2.1.3). Catalysed by aldehyde dehydrogenase (NAD+): PU634_04600, PU634_12310.
- (S)-Methylmalonate semialdehyde <=> L-3-Aminoisobutanoate. L-Alanine + (S)-Methylmalonate semialdehyde <=> Pyruvate + L-3-Aminoisobutanoate (R04187, EC 2.6.1.18). Catalysed by beta-alanine--pyruvate transaminase: PU634_07375, PU634_09810, PU634_12040.
- (S)-Methylmalonate semialdehyde <=> L-3-Aminoisobutanoate. L-3-Aminoisobutanoate + 2-Oxoglutarate <=> (S)-Methylmalonate semialdehyde + L-Glutamate (R04188, EC 2.6.1.22). Catalysed by 4-aminobutyrate aminotransferase / (S)-3-amino-2-methylpropionate transaminase / 5-aminovalerate transaminase: gabT.
- 2-Methylpropanoyl-CoA <=> [Dihydrolipoyllysine-residue (2-methylpropanoyl)transferase] S-(2-methylpropanoyl)dihydrolipoyllysine. 2-Methylpropanoyl-CoA + Enzyme N6-(dihydrolipoyl)lysine <=> CoA + [Dihydrolipoyllysine-residue (2-methylpropanoyl)transferase] S-(2-methylpropanoyl)dihydrolipoyllysine (R02662, EC 2.3.1.168). Catalysed by 2-oxoisovalerate dehydrogenase E2 component (dihydrolipoyl transacylase): PU634_11075.
- D-Phenylalanine <=> Phenylpyruvate. D-Phenylalanine + H2O + Quinone <=> Phenylpyruvate + Ammonia + Hydroquinone (R01374, EC 1.4.5.1). Catalysed by D-amino-acid dehydrogenase: PU634_08085.
- Phenylpyruvate <=> 2-Hydroxyphenylacetate. Phenylpyruvate + Oxygen <=> 2-Hydroxyphenylacetate + CO2 (R01372, EC 1.13.11.27). Catalysed by 4-hydroxyphenylpyruvate dioxygenase: hppD.
- L-Phenylalanine <=> 2-Phenylacetamide. L-Phenylalanine + Oxygen <=> 2-Phenylacetamide + CO2 (R00698, EC 1.11.1.21). Catalysed by catalase-peroxidase: katG (PU634_15925).
- L-Phenylalanine <=> L-Tyrosine. Tetrahydrobiopterin + L-Phenylalanine + Oxygen <=> Dihydrobiopterin + L-Tyrosine + H2O (R01795, EC 1.14.16.1). Catalysed by phenylalanine-4-hydroxylase: phhA (PU634_02270).
- 4-Coumaryl alcohol <=> p-Hydroxyphenyl lignin (R04007, EC 1.11.1.21). Catalysed by catalase-peroxidase: katG.
- Coniferyl alcohol <=> Guaiacyl lignin (R02596, EC 1.11.1.21). Catalysed by catalase-peroxidase: katG.
- Sinapyl alcohol <=> Syringyl lignin (R03919, EC 1.11.1.21). Catalysed by catalase-peroxidase: katG.
- Itaconate <=> Itaconyl-CoA. ATP + Itaconate + CoA <=> ADP + Orthophosphate + Itaconyl-CoA (R02404, EC 6.2.1.5). Catalysed by succinyl-CoA synthetase alpha subunit: sucD; succinyl-CoA synthetase beta subunit: sucC.
- GTP <=> GMP. GTP + H2O <=> GMP + Diphosphate (R00426, EC 3.6.1.9). Catalysed by nucleoside triphosphate diphosphatase: mazG.
- GTP <=> Guanosine 3'-diphosphate 5'-triphosphate. ATP + GTP <=> AMP + Guanosine 3'-diphosphate 5'-triphosphate (R00429, EC 2.7.6.5). Catalysed by GTP pyrophosphokinase: relA (PU634_13280); GTP diphosphokinase / guanosine-3',5'-bis(diphosphate) 3'-diphosphatase: spoT (PU634_16725).
- Guanosine 3'-diphosphate 5'-triphosphate <=> Guanosine 3',5'-bis(diphosphate). Guanosine 3'-diphosphate 5'-triphosphate + H2O <=> Guanosine 3',5'-bis(diphosphate) + Orthophosphate (R03409, EC 3.6.1.11, 3.6.1.40). Catalysed by exopolyphosphatase / guanosine-5'-triphosphate,3'-diphosphate pyrophosphatase: gppA (PU634_00075), PU634_10725.
- Guanosine 3',5'-bis(diphosphate) <=> GDP. Guanosine 3',5'-bis(diphosphate) + H2O <=> GDP + Diphosphate (R00336, EC 3.1.7.2). Catalysed by GTP diphosphokinase / guanosine-3',5'-bis(diphosphate) 3'-diphosphatase: spoT.
- GDP <=> GTP. GTP + Pyruvate <=> GDP + Phosphoenolpyruvate (R00430, EC 2.7.1.40). Catalysed by pyruvate kinase: pyk.
- GTP <=> 3',5'-Cyclic GMP. GTP <=> 3',5'-Cyclic GMP + Diphosphate (R00434, EC 4.6.1.1). Catalysed by adenylate cyclase, class 1: PU634_16065.
- Guanine <=> GMP. GMP + Diphosphate <=> Guanine + 5-Phospho-alpha-D-ribose 1-diphosphate (R01229, EC 2.4.2.22, 2.4.2.8). Catalysed by hypoxanthine phosphoribosyltransferase: hpt (PU634_14250); xanthine phosphoribosyltransferase: gpt (PU634_11545).
- Xanthine <=> Xanthosine 5'-phosphate. Xanthosine 5'-phosphate + Diphosphate <=> Xanthine + 5-Phospho-alpha-D-ribose 1-diphosphate (R02142, EC 2.4.2.22, 2.4.2.8). Catalysed by hypoxanthine phosphoribosyltransferase: hpt; xanthine phosphoribosyltransferase: gpt.
- Xanthosine 5'-phosphate <=> Xanthosine. Xanthosine 5'-phosphate + H2O <=> Xanthosine + Orthophosphate (R02719, EC 3.1.3.5). Catalysed by 5'-nucleotidase: PU634_05715; 5'-nucleotidase: PU634_08155; 5'/3'-nucleotidase: surE.
- Xanthosine <=> Xanthine. Xanthosine + Orthophosphate <=> Xanthine + alpha-D-Ribose 1-phosphate (R02297, EC 2.4.2.1). Catalysed by purine-nucleoside phosphorylase: deoD; purine/pyrimidine-nucleoside phosphorylase: PU634_09255.
- dGTP <=> dGMP. dGTP + H2O <=> dGMP + Diphosphate (R01855, EC 3.6.1.-). Catalysed by XTP/dITP diphosphohydrolase: rdgB (PU634_01400).
- dGTP <=> Deoxyguanosine. dGTP + H2O <=> Deoxyguanosine + Triphosphate (R01856, EC 3.1.5.1). Catalysed by dGTPase: dgt (PU634_14105).
- Deoxyguanosine <=> dGMP. dGMP + H2O <=> Deoxyguanosine + Orthophosphate (R01968, EC 3.1.3.5, 3.1.3.89). Catalysed by 5'-nucleotidase: PU634_05715; 5'-nucleotidase: PU634_08155; 5'/3'-nucleotidase: surE; 5'-deoxynucleotidase: yfbR (PU634_09480).
- Deoxyguanosine <=> Guanine. Deoxyguanosine + Orthophosphate <=> Guanine + 2-Deoxy-D-ribose 1-phosphate (R01969, EC 2.4.2.1). Catalysed by purine-nucleoside phosphorylase: deoD.
- GTP <=> dGTP. GTP + Formate <=> dGTP + CO2 + H2O (R11633, EC 1.1.98.6). Catalysed by ribonucleoside-triphosphate reductase (formate): nrdD (PU634_09055).
- Dihydrofolate <=> Folate. Dihydrofolate + NAD+ <=> Folate + NADH + H+ (R02235, EC 1.5.1.3). Catalysed by dihydrofolate reductase: folA.
- Folate <=> Tetrahydrofolate. Tetrahydrofolate + 2 NAD+ <=> Folate + 2 NADH + 2 H+ (R00937, EC 1.5.1.3). Catalysed by dihydrofolate reductase: folA.
- Tetrahydrofolate <=> 10-Formyltetrahydrofolate. 10-Formyltetrahydrofolate + H2O <=> Formate + Tetrahydrofolate (R00944, EC 3.5.1.10). Catalysed by formyltetrahydrofolate deformylase: purU (PU634_04785), purU (PU634_05710), purU (PU634_09470).
- Folinic acid <=> 5,10-Methenyltetrahydrofolate. ATP + Folinic acid + H+ <=> ADP + Orthophosphate + 5,10-Methenyltetrahydrofolate (R02301, EC 6.3.3.2). Catalysed by 5-formyltetrahydrofolate cyclo-ligase: PU634_09910.
- Tetrahydrofolate <=> 10-Formyltetrahydrofolate. L-Methionyl-tRNA + 10-Formyltetrahydrofolate <=> Tetrahydrofolate + N-Formylmethionyl-tRNA (R03940, EC 2.1.2.9). Catalysed by methionyl-tRNA formyltransferase: fmt (PU634_00750).
- Tetrahydrofolate <=> 5,10-Methenyltetrahydrofolate. 5'-Phosphoribosylglycinamide + 5,10-Methenyltetrahydrofolate + H2O <=> 5'-Phosphoribosyl-N-formylglycinamide + Tetrahydrofolate (R04326, EC 2.1.2.2). Catalysed by phosphoribosylglycinamide formyltransferase 1: purN.
- Folate <=> Tetrahydrofolate. Tetrahydrofolate + 2 NADP+ <=> Folate + 2 NADPH + 2 H+ (R00940, EC 1.5.1.3). Catalysed by dihydrofolate reductase: folA.
- Dihydrofolate <=> Folate. Dihydrofolate + NADP+ <=> Folate + NADPH + H+ (R02236, EC 1.5.1.3). Catalysed by dihydrofolate reductase: folA.
- L-Methionine <=> Methanethiol. O-Acetyl-L-homoserine + Methanethiol <=> L-Methionine + Acetate (R00651, EC 2.5.1.49). Catalysed by O-acetylhomoserine (thiol)-lyase: PU634_14500.
- Thiosulfate <=> Sulfite. Thiosulfate + Cyanide ion <=> Sulfite + Thiocyanate (R01931, EC 2.8.1.1). Catalysed by thiosulfate/3-mercaptopyruvate sulfurtransferase: PU634_15090; thiosulfate sulfurtransferase: glpE (PU634_14780); thiosulfate sulfurtransferase: PU634_09285.
- P1,P4-Bis(5'-adenosyl)tetraphosphate <=> ADP. P1,P4-Bis(5'-adenosyl)tetraphosphate + H2O <=> 2 ADP (R00125, EC 3.6.1.41). Catalysed by bis(5'-nucleosyl)-tetraphosphatase (symmetrical): PU634_12425.
- AMP <=> Adenine. AMP + H2O <=> Adenine + D-Ribose 5-phosphate (R00182, EC 3.2.2.4). Catalysed by pyrimidine/purine-5'-nucleotide nucleosidase: ppnN (PU634_03445).
- Adenosine <=> Adenine. Adenosine + Orthophosphate <=> Adenine + alpha-D-Ribose 1-phosphate (R01561, EC 2.4.2.1). Catalysed by purine-nucleoside phosphorylase: deoD; purine-nucleoside/S-methyl-5'-thioadenosine phosphorylase / adenosine deaminase: yfiH; purine/pyrimidine-nucleoside phosphorylase: PU634_09255.
- AMP <=> Adenine. AMP + Diphosphate <=> Adenine + 5-Phospho-alpha-D-ribose 1-diphosphate (R00190, EC 2.4.2.7). Catalysed by adenine phosphoribosyltransferase: apt (PU634_05965).
- ATP <=> AMP. ATP + H2O <=> AMP + Diphosphate (R00087, EC 3.6.1.9). Catalysed by nucleoside triphosphate diphosphatase: mazG.
- ATP <=> 3',5'-Cyclic AMP. ATP <=> 3',5'-Cyclic AMP + Diphosphate (R00089, EC 4.6.1.1). Catalysed by adenylate cyclase, class 1: PU634_16065.
- 3',5'-Cyclic AMP <=> AMP. 3',5'-Cyclic AMP + H2O <=> AMP (R00191, EC 3.1.4.53). Catalysed by 3',5'-cyclic-AMP phosphodiesterase: cpdA (PU634_01360).
- dATP <=> dADP. dATP + Pyruvate <=> dADP + Phosphoenolpyruvate (R01138, EC 2.7.1.40). Catalysed by pyruvate kinase: pyk.
- dADP <=> dAMP. ATP + dAMP <=> ADP + dADP (R01547, EC 2.7.4.3). Catalysed by adenylate kinase: adk.
- dAMP <=> Deoxyadenosine. dAMP + H2O <=> Deoxyadenosine + Orthophosphate (R02088, EC 3.1.3.5, 3.1.3.89). Catalysed by 5'-nucleotidase: PU634_05715; 5'-nucleotidase: PU634_08155; 5'/3'-nucleotidase: surE; 5'-deoxynucleotidase: yfbR.
- Deoxyadenosine <=> Deoxyinosine. Deoxyadenosine + H2O <=> Deoxyinosine + Ammonia (R02556, EC 3.5.4.4). Catalysed by adenosine deaminase: add.
- Deoxyadenosine <=> Adenine. Deoxyadenosine + Orthophosphate <=> Adenine + 2-Deoxy-D-ribose 1-phosphate (R02557, EC 2.4.2.1). Catalysed by purine-nucleoside phosphorylase: deoD.
- ATP <=> dATP. ATP + Formate <=> dATP + CO2 + H2O (R11634, EC 1.1.98.6). Catalysed by ribonucleoside-triphosphate reductase (formate): nrdD.
- L-Methionine <=> L-Methionine S-oxide. L-Methionine + Thioredoxin disulfide + H2O <=> L-Methionine S-oxide + Thioredoxin (R02025, EC 1.8.4.14). Catalysed by L-methionine (R)-S-oxide reductase: PU634_07090.
- Cob(I)yrinate a,c diamide <=> Adenosyl cobyrinate a,c diamide. Cob(I)yrinate a,c diamide + ATP <=> Adenosyl cobyrinate a,c diamide + Triphosphate (R05220, EC 2.5.1.17). Catalysed by cob(I)alamin adenosyltransferase: PU634_14615; cob(I)alamin adenosyltransferase: cobO.
- 1-(5'-Phosphoribosyl)-5-amino-4-imidazolecarboxamide <=> 5-Amino-4-imidazolecarboxyamide. 1-(5'-Phosphoribosyl)-5-amino-4-imidazolecarboxamide + Diphosphate <=> 5-Amino-4-imidazolecarboxyamide + 5-Phospho-alpha-D-ribose 1-diphosphate (R04378, EC 2.4.2.7). Catalysed by adenine phosphoribosyltransferase: apt.
- Hypoxanthine <=> Adenine. Adenine + H2O <=> Hypoxanthine + Ammonia (R01244, EC 3.5.4.2). Catalysed by adenine deaminase: PU634_08145, PU634_09765.
- Hypoxanthine <=> Deoxyinosine. Deoxyinosine + Orthophosphate <=> Hypoxanthine + 2-Deoxy-D-ribose 1-phosphate (R02748, EC 2.4.2.1). Catalysed by purine-nucleoside phosphorylase: deoD.
- IMP <=> Hypoxanthine. IMP + Diphosphate <=> Hypoxanthine + 5-Phospho-alpha-D-ribose 1-diphosphate (R01132, EC 2.4.2.8). Catalysed by hypoxanthine phosphoribosyltransferase: hpt.
- IMP <=> GMP. IMP + Ammonia + NADP+ <=> GMP + NADPH + H+ (R01134, EC 1.7.1.7). Catalysed by GMP reductase: PU634_12570.
- Dimethylallyl diphosphate <=> tRNA containing 6-isopentenyladenosine. Dimethylallyl diphosphate + tRNA adenine <=> Diphosphate + tRNA containing 6-isopentenyladenosine (R01122, EC 2.5.1.75). Catalysed by tRNA dimethylallyltransferase: miaA (PU634_12480).
- 3-Methyl-2-oxobutanoic acid <=> L-Valine. L-Valine + Pyruvate <=> 3-Methyl-2-oxobutanoic acid + L-Alanine (R01215, EC 2.6.1.66). Catalysed by valine--pyruvate aminotransferase: PU634_15560; alanine-synthesizing transaminase: PU634_10875.
- 3-Methyl-2-oxobutanoic acid <=> [Dihydrolipoyllysine-residue (2-methylpropanoyl)transferase] S-(2-methylpropanoyl)dihydrolipoyllysine. 3-Methyl-2-oxobutanoic acid + Enzyme N6-(lipoyl)lysine <=> [Dihydrolipoyllysine-residue (2-methylpropanoyl)transferase] S-(2-methylpropanoyl)dihydrolipoyllysine + CO2 (R01701, EC 1.2.4.4). Catalysed by 2-oxoisovalerate dehydrogenase E1 component subunit alpha: PU634_11085; 2-oxoisovalerate dehydrogenase E1 component subunit beta: PU634_11080.
- 2-Oxobutanoate <=> 2-(alpha-Hydroxypropyl)thiamine diphosphate. 2-Oxobutanoate + Thiamin diphosphate <=> 2-(alpha-Hydroxypropyl)thiamine diphosphate + CO2 (R10996, EC 1.2.4.4). Catalysed by 2-oxoisovalerate dehydrogenase E1 component subunit alpha: PU634_11085; 2-oxoisovalerate dehydrogenase E1 component subunit beta: PU634_11080.
- 2-(alpha-Hydroxypropyl)thiamine diphosphate <=> Enzyme N6-(S-propyldihydrolipoyl)lysine. 2-(alpha-Hydroxypropyl)thiamine diphosphate + Enzyme N6-(lipoyl)lysine <=> Enzyme N6-(S-propyldihydrolipoyl)lysine + Thiamin diphosphate (R10997, EC 1.2.4.4). Catalysed by 2-oxoisovalerate dehydrogenase E1 component subunit alpha: PU634_11085; 2-oxoisovalerate dehydrogenase E1 component subunit beta: PU634_11080.
- (S)-3-Methyl-2-oxopentanoic acid <=> [Dihydrolipoyllysine-residue (2-methylpropanoyl)transferase] S-(2-methylbutanoyl)dihydrolipoyllysine. (S)-3-Methyl-2-oxopentanoic acid + Enzyme N6-(lipoyl)lysine <=> [Dihydrolipoyllysine-residue (2-methylpropanoyl)transferase] S-(2-methylbutanoyl)dihydrolipoyllysine + CO2 (R04225, EC 1.2.4.4). Catalysed by 2-oxoisovalerate dehydrogenase E1 component subunit alpha: PU634_11085; 2-oxoisovalerate dehydrogenase E1 component subunit beta: PU634_11080.
- (S)-2-Methylbutanoyl-CoA <=> [Dihydrolipoyllysine-residue (2-methylpropanoyl)transferase] S-(2-methylbutanoyl)dihydrolipoyllysine. (S)-2-Methylbutanoyl-CoA + Enzyme N6-(dihydrolipoyl)lysine <=> CoA + [Dihydrolipoyllysine-residue (2-methylpropanoyl)transferase] S-(2-methylbutanoyl)dihydrolipoyllysine (R03174, EC 2.3.1.168). Catalysed by 2-oxoisovalerate dehydrogenase E2 component (dihydrolipoyl transacylase): PU634_11075.
- D-Fructose 1-phosphate <=> Glycerone phosphate. D-Fructose 1-phosphate <=> Glycerone phosphate + D-Glyceraldehyde (R02568, EC 4.1.2.13). Catalysed by fructose-bisphosphate aldolase, class II: fbaA.
- D-Fructose 1-phosphate <=> D-Fructose 1,6-bisphosphate. ATP + D-Fructose 1-phosphate <=> ADP + D-Fructose 1,6-bisphosphate (R13203, EC 2.7.1.56). Catalysed by 1-phosphofructokinase: pfkB (PU634_08960).
- D-Fructose <=> D-Fructose 1-phosphate. Protein N(pi)-phospho-L-histidine + D-Fructose <=> Protein histidine + D-Fructose 1-phosphate (R03232, EC 2.7.1.202). Catalysed by fructose PTS system EIIBC or EIIC component: PU634_08955.
- alpha-D-Glucose 6-phosphate <=> alpha-D-Glucose. Protein N(pi)-phospho-L-histidine + D-Glucose <=> Protein histidine + alpha-D-Glucose 6-phosphate (R02738, EC 2.7.1.199). Catalysed by sugar PTS system EIIA component: crr (PU634_03030).
- CTP <=> CMP. CTP + H2O <=> CMP + Diphosphate (R00515, EC 3.6.1.9, 3.6.1.-). Catalysed by nucleoside triphosphate diphosphatase: mazG; nucleoside triphosphate pyrophosphatase: PU634_13890.
- CMP <=> Cytosine. CMP + H2O <=> Cytosine + D-Ribose 5-phosphate (R00510, EC 3.2.2.10). Catalysed by pyrimidine/purine-5'-nucleotide nucleosidase: ppnN.
- CMP <=> Cytidine. CMP + H2O <=> Cytidine + Orthophosphate (R00511, EC 3.1.3.5, 3.1.3.-). Catalysed by 5'-nucleotidase: PU634_05715; 5'-nucleotidase: PU634_08155; 5'/3'-nucleotidase: surE; pyrimidine 5'-nucleotidase: yjjG (PU634_16775).
- Cytidine <=> Cytosine. Cytidine + Orthophosphate <=> Cytosine + alpha-D-Ribose 1-phosphate (R02296, EC 2.4.2.2). Catalysed by purine/pyrimidine-nucleoside phosphorylase: PU634_09255.
- CDP <=> CMP. ATP + CMP <=> ADP + CDP (R00512, EC 2.7.4.25). Catalysed by CMP/dCMP kinase: cmk (PU634_08940).
- dCTP <=> dUTP. dCTP + H2O <=> dUTP + Ammonia (R02325, EC 3.5.4.13). Catalysed by dCTP deaminase: dcd (PU634_07905).
- dUDP <=> dUMP. ATP + dUMP <=> ADP + dUDP (R02098, EC 2.7.4.9). Catalysed by dTMP kinase: tmk.
- dUTP <=> UTP. UTP + Formate <=> dUTP + CO2 + H2O (R11635, EC 1.1.98.6). Catalysed by ribonucleoside-triphosphate reductase (formate): nrdD.
- CTP <=> dCTP. CTP + Formate <=> dCTP + CO2 + H2O (R11636, EC 1.1.98.6). Catalysed by ribonucleoside-triphosphate reductase (formate): nrdD.
- Glutaconyl-1-CoA <=> Crotonoyl-CoA. Glutaconyl-1-CoA <=> Crotonoyl-CoA + CO2 (R03028, EC 1.3.8.6, 7.2.4.5). Catalysed by carboxybiotin decarboxylase: PU634_01935.
- D-Serine <=> Pyruvate. D-Serine <=> Pyruvate + Ammonia (R00221, EC 4.3.1.18). Catalysed by D-serine dehydratase: dsdA (PU634_03010).
- L-Serine <=> Dehydroalanine. L-Serine <=> Dehydroalanine + H2O (R00590, EC 4.3.1.17). Catalysed by L-serine dehydratase: PU634_07920.
- L-Serine <=> 5,10-Methylenetetrahydromethanopterin. L-Serine + 5,6,7,8-Tetrahydromethanopterin <=> 5,10-Methylenetetrahydromethanopterin + Glycine + H2O (R09099, EC 2.1.2.1). Catalysed by glycine hydroxymethyltransferase: PU634_04760, PU634_11800.
- D-Glycerate <=> 2-Hydroxy-3-oxopropanoate. D-Glycerate + NAD+ <=> 2-Hydroxy-3-oxopropanoate + NADH + H+ (R01745, EC 1.1.1.60). Catalysed by 2-hydroxy-3-oxopropionate reductase: glxR (PU634_16450).
- D-Glycerate <=> 2-Hydroxy-3-oxopropanoate. D-Glycerate + NADP+ <=> 2-Hydroxy-3-oxopropanoate + NADPH + H+ (R01747, EC 1.1.1.60). Catalysed by 2-hydroxy-3-oxopropionate reductase: glxR.
- Chitobiose <=> N-Acetyl-D-glucosamine. Chitobiose + H2O <=> 2 N-Acetyl-D-glucosamine (R00022, EC 3.2.1.52). Catalysed by beta-N-acetylhexosaminidase: nagZ (PU634_08510).
- Uroporphyrinogen I <=> Coproporphyrinogen I. Uroporphyrinogen I <=> Coproporphyrinogen I + 4 CO2 (R04972, EC 4.1.1.37). Catalysed by uroporphyrinogen decarboxylase: hemE.
- Heme <=> Heme O. Heme + H2O + trans,trans-Farnesyl diphosphate <=> Heme O + Diphosphate (R07411, EC 2.5.1.141). Catalysed by heme o synthase: cyoE (PU634_14710), cyoE (PU634_16810).
- Heme O <=> Heme A. Heme O + H2O + 2 Acceptor <=> Heme A + 2 Reduced acceptor (R07412, EC 1.17.99.9). Catalysed by heme a synthase: PU634_14715.
- Hydroxyproline <=> L-1-Pyrroline-3-hydroxy-5-carboxylate. Hydroxyproline + NAD+ <=> L-1-Pyrroline-3-hydroxy-5-carboxylate + NADH + H+ (R03291, EC 1.5.1.2). Catalysed by pyrroline-5-carboxylate reductase: proC, PU634_12085.

Name of this pathway: Metabolic pathways - Oceanimonas pelagia
KEGG pathway ope01100
